Riboflavin, FMN and FAD metabolism in Pseudomonas aeruginosa PAO1
Subsystem of Pseudomonas_aeruginosa_PAO1_SEED_model (yw595/SEED), a genome-scale metabolic model of Pseudomonas aeruginosa PAO1. It holds 8 reactions and 6 genes.

reaction | equation | compartment | EC | gene rule | PMID
rxn00300: GTP 7,8-8,9-dihydrolase (pyrophosphate-forming) | 3 H2O + GTP → PPi + Formate + H+ + 2,5-Diamino-6-(5'-phosphoribosylamino)-4-pyrimidineone | cytosol | 3.5.4.25 | (peg.4046) or (peg.4053) | -
rxn02475: 2,5-Diamino-6-hydroxy-4-(5-phosphoribosylamino)-pyrimidine | H2O + H+ + 2,5-Diamino-6-(5'-phosphoribosylamino)-4-pyrimidineone → NH3 + 5-Amino-6--5-phosphoribosylaminouracil | cytosol | 3.5.4.26 | peg.4055 | -
rxn02474: 5-amino-6-(5-phosphoribitylamino)uracil:NADP+ 1'-oxidoreductase | NADP + 5-Amino-6--5-phosphoribitylaminouracil ⇌ NADPH + H+ + 5-Amino-6--5-phosphoribosylaminouracil | cytosol | 1.1.1.193 | peg.4055 | -
rxn05040: 3,4-Dihydroxy-2-butanone 4-phosphate synthase | D-Ribulose5-phosphate → Formate + H+ + 3-4-dihydroxy-2-butanone4-phosphate | cytosol | 4.1.99.12 | (peg.4046) or (peg.4053) | -
rxn03080: 6,7-Dimethyl-8-(1-D-ribityl)lumazine:6,7-dimethyl-8-(1-D-ribityl) | 4--1-D-Ribitylamino-5-aminouracil + 3-4-dihydroxy-2-butanone4-phosphate ⇌ 2 H2O + Phosphate + H+ + 6-7-Dimethyl-8--1-D-ribityllumazine | cytosol | 2.5.1.78 | peg.4052 | -
rxn00048: 6,7-Dimethyl-8-(1-D-ribityl)lumazine:6,7-dimethyl-8-(1-D-ribityl) | 2 6-7-Dimethyl-8--1-D-ribityllumazine → Riboflavin + 4--1-D-Ribitylamino-5-aminouracil | cytosol | 2.5.1.9 | peg.4054 | -
rxn00392: ATP:riboflavin 5'-phosphotransferase | ATP + Riboflavin ⇌ ADP + FMN | cytosol | 2.7.1.26 | peg.4561 | -
rxn00122: ATP:FMN adenylyltransferase | ATP + FMN → PPi + FAD | cytosol | 2.7.7.2 | peg.4561 | -

Genes: peg.4054, peg.4046, peg.4053, peg.4052, peg.4055, peg.4561